Heme synthesis in Streptococcus agalactiae GB00241
Subsystem of AGORA2 Streptococcus agalactiae GB00241, a genome-scale metabolic model of Streptococcus agalactiae GB00241, version 2.01. It holds 7 reactions and 1 gene.

- Fe2+ + Protoporphyrin => 2 H+ + Protoheme in the cytosol. Ferrochelatase, Cytosol, no gene assigned. MetaNetX MNXR70157.
- L-Glutamate 1-semialdehyde <=> 5-Amino-4-oxopentanoate in the cytosol. glutamate-1-semialdehyde aminotransferase (EC 5.4.3.8), no gene assigned. MetaNetX MNXR2422.
- 2 5-Amino-4-oxopentanoate => 2 H2O + H+ + Porphobilinogen in the cytosol. Porphobilinogen Synthase (EC 4.2.1.24), no gene assigned. Rhea 24067; KEGG R00036; MetaNetX MNXR103095.
- H2O + 4 Porphobilinogen => Hydroxymethylbilane + 4 Ammonium in the cytosol. Hydroxymethylbilane Synthase (EC 2.5.1.61, 4.3.1.8), no gene assigned. Rhea 13188; KEGG R00084; MetaNetX MNXR100658.
- Hydroxymethylbilane => H2O + Uroporphyrinogen III in the cytosol. Uroporphyrinogen-Iii Synthase (EC 4.2.1.75), no gene assigned. KEGG R03165; MetaNetX MNXR105139.
- 4 H+ + Uroporphyrinogen III => 4 CO2 + Coproporphyrinogen III in the cytosol. Uroporphyrinogen Decarboxylase (Uroporphyrinogen Iii) (EC 4.1.1.37), no gene assigned. KEGG R03197; MetaNetX MNXR105140.
- Coproporphyrinogen III + 2 H+ + O2 => 2 CO2 + 2 H2O + Protoporphyrinogen IX in the cytosol. Coproporphyrinogen Oxidase (O2 Required) (EC 1.3.3.3), encoded by SAG0319_RS114060. Rhea 18260; KEGG R03220; MetaNetX MNXR96880.